Path2Models BMID000000140875: Ethylbenzene degradation
Organism: Aeromonas salmonicida (strain A449)
1 reaction and 2 genes.
The model assigns no subsystems; reactions are grouped by the KEGG pathway of their KEGG reaction, so a group may be only a fragment of its pathway. Arrows are two-way because the pipeline did not curate directions.

- CoA + 3-oxo-3-phenylpropionyl-CoA <-> acetyl-CoA(4-) + benzoyl-CoA in the intracellular. R05506 (EC 2.3.1.-, 2.3.1.16), encoded by ASA_2146 or ASA_4251.

Genes: ASA_2146, ASA_4251